One subsystem of Skeletal Muscle ['T1(81365)'] (ACabbia/tissueModels-distance), a genome-scale metabolic model of an organism or community that the file does not name: 7 reactions and 8 genes.
The model file names no subsystems; reactions are grouped by the subsystem or pathway that their identifiers have in BiGG, VMH, KEGG or MetaCyc, so a group may be only a fragment of its pathway.

reaction | equation | compartment | EC | gene rule | PMID
glucose 6-phosphate dehydrogenase | D-glucopyranose 6-phosphate(2-) + NADP(3-) <=> 6-O-phosphonato-D-glucono-1,5-lactone(2-) + H+ + NADPH(4-) | cytoplasm | 1.1.1.363, 1.1.1.49 | HGNC:4057 | -
ribose-5-phosphate isomerase | alpha-D-ribofuranose 5-phosphate <=> D-ribulose 5-phosphate(2-) | cytoplasm | 5.3.1.6 | HGNC:10297 | -
ribulose 5-phosphate 3-epimerase | D-ribulose 5-phosphate(2-) <=> D-xylulose 5-phosphate(2-) | cytoplasm | 5.1.3.1 | HGNC:10293 | -
transketolase | alpha-D-ribofuranose 5-phosphate + D-xylulose 5-phosphate(2-) <=> glyceraldehyde 3-phosphate(2-) + sedoheptulose 7-phosphate(2-) | cytoplasm | 2.2.1.1 | HGNC:11834 or HGNC:11835 or HGNC:25313 | -
transaldolase | glyceraldehyde 3-phosphate(2-) + sedoheptulose 7-phosphate(2-) <=> D-erythrose 4-phosphate(2-) + D-fructose 6-phosphate(2-) | cytoplasm | 2.2.1.2 | HGNC:11559 | -
transketolase | D-erythrose 4-phosphate(2-) + D-xylulose 5-phosphate(2-) <=> D-fructose 6-phosphate(2-) + glyceraldehyde 3-phosphate(2-) | cytoplasm | 2.2.1.1 | HGNC:11834 or HGNC:11835 or HGNC:25313 | -
2-Deoxy-D-ribose 1-phosphate 1,5-phosphomutase Pentose phosphate pathway EC:5.4.2.7 | 2-deoxy-D-ribofuranose 1-phosphate(2-) <=> 2-deoxy-D-ribose 5-phosphate(2-) | cytoplasm | - | HGNC:8906 | -

Subsystem: Pentose phosphate pathway